One subsystem of SRR9275516.asm1 (Gibbons-Lab/2021_microbiome_course_data), a genome-scale metabolic model of an organism or community that the file does not name: 6 reactions and 11 genes.
The model file names no subsystems; reactions are grouped by the subsystem or pathway that their identifiers have in BiGG, VMH, KEGG or MetaCyc, so a group may be only a fragment of its pathway.

reaction | equation | compartment | EC | gene rule | PMID
GABA transport via ABC system  periplasm | 4-Aminobutanoate [periplasm] + ATP [cytosol] + H2O [cytosol] => 4-Aminobutanoate [cytosol] + ADP [cytosol] + H+ [cytosol] + Phosphate [cytosol] | several | - | k141_22_108 | -
L Alaninylglutamate  LalaLglu  transport via ABC system  periplasm | L-alanine-L-glutamate [periplasm] + ATP [cytosol] + H2O [cytosol] => L-alanine-L-glutamate [cytosol] + ADP [cytosol] + H+ [cytosol] + Phosphate [cytosol] | several | - | (k141_17_129 and k141_17_163 and k141_22_489 and k141_22_490) or (k141_17_129 and k141_17_163 and k141_22_486 and k141_22_489 and k141_22_490) | -
Carnosine transport via ABC system  periplasm | ATP [cytosol] + L-Carnosine [periplasm] + H2O [cytosol] => ADP [cytosol] + L-Carnosine [cytosol] + H+ [cytosol] + Phosphate [cytosol] | several | - | (k141_17_129 and k141_17_163 and k141_22_489 and k141_22_490) or (k141_17_129 and k141_17_163 and k141_22_486 and k141_22_489 and k141_22_490) | -
Phenylacetaldehyde transport via ABC system  periplasm | ATP [cytosol] + H2O [cytosol] + Phenylacetaldehyde [periplasm] => ADP [cytosol] + H+ [cytosol] + Phenylacetaldehyde [cytosol] + Phosphate [cytosol] | several | - | k141_6_14 | -
Phenyl ethylamine transport via ABC system  periplasm | ATP [cytosol] + H2O [cytosol] + Phenethylamine [periplasm] => ADP [cytosol] + H+ [cytosol] + Phenethylamine [cytosol] + Phosphate [cytosol] | several | - | k141_6_14 | -
Urea transport via ABC system (periplasm) | ATP [cytosol] + H2O [cytosol] + Urea [periplasm] => ADP [cytosol] + H+ [cytosol] + Phosphate [cytosol] + Urea [cytosol] | several | - | (k141_22_448 and k141_22_450 and k141_22_451) or (k141_22_447 and k141_22_448 and k141_22_450 and k141_22_451) | -

Subsystem: Transport, ABC system